AGORA2 Escherichia coli KTE124: Reactions with no subsystem
Organism: Escherichia coli KTE124
41 reactions and 19 genes.

- ADP [cytosol] + 4 H+ [periplasm] + phosphate [cytosol] → ATP [cytosol] + H2O [cytosol] + 3 H+ [cytosol]. ATP synthase (four protons for one ATP), periplasmatic, no gene assigned.
- 2 H+ [cytosol] + 0.5 O2 [cytosol] + Ubiquinol-8 [cytosol] → H2O [cytosol] + 2 H+ [periplasm] + Ubiquinone-8 [cytosol]. cytochrome oxidase bd (ubiquinol-8: 2 protons), periplasmatic, no gene assigned.
- Formate [cytosol] + 3 H+ [cytosol] + Ubiquinone-8 [cytosol] → CO2 [cytosol] + 2 H+ [periplasm] + Ubiquinol-8 [cytosol]. formate dehydrogenase (quinone-8: 2 protons), periplasmatic, no gene assigned.
- Reduced FMN + Isethionic acid + O2 → FMN + glycolaldehyde + H2O + H+ + Sulfite in the cytosol. FMNH2-dependent monooxygenase (EC 1.14.14.5), encoded by WP_000055976.1 or WIM_RS18770.
- Reduced FMN + methanesulfonate + O2 → formaldehyde + FMN + H2O + H+ + Sulfite in the cytosol. FMNH2-dependent monooxygenase (methanesulfonate) (EC 1.14.14.34, 1.14.14.5, 1.14.14.), encoded by WP_000055976.1 or WIM_RS18770.
- ethanesulfonate + Reduced FMN + O2 → Acetaldehyde + FMN + H2O + H+ + Sulfite in the cytosol. FMNH2-dependent monooxygenase (ethanesulfonate), encoded by WIM_RS18770 or WP_000055976.1.
- butanesulfonate + Reduced FMN + O2 → Butanal + FMN + H2O + H+ + Sulfite in the cytosol. FMNH2-dependent monooxygenase (butanesulfonate) (EC 1.14.14.5), encoded by WIM_RS18770 or WP_000055976.1.
- Reduced FMN + hexanesulfonate + O2 → FMN + H2O + H+ + hexanal + Sulfite in the cytosol. FMN-dependent monooxygenase (hexanesulfonate), encoded by WIM_RS18770 or WP_000055976.1.
- Reduced FMN + O2 + sulfoacetate → FMN + glyoxylate + H2O + H+ + Sulfite in the cytosol. FMNH2-dependent monooxygenase (sulfoacetate), encoded by WP_000055976.1 or WIM_RS18770.
- 2 Fe2+ + H+ + NAD+ ⇌ 2 Fe3+ + NADH in the cytosol. Fe2 NAD oxidoreductase, encoded by WIM_RS19365.
- 0.0030965 10-Formyltetrahydrofolate + 0.0030965 2-Demethylmenaquinone 8 + 0.0030965 5-Methyltetrahydrofolate + 0.0030965 acyl carrier protein + 0.025011 Peptidoglycan polymer (n subunits) + 0.0030965 Adenosylcobalamin + 0.42793 L-alanine + 0.0030965 S-Adenosyl-L-methionine + 0.2467 L-arginine + 0.20083 L-asparagine + 0.20083 L-aspartate + 40.1102 ATP + 0.0030965 calcium(2+) + 0.0030965 Chloride + 0.010648 cardiolipin (tetraoctadecanoyl, n-C18:0) + 0.010648 cardiolipin (14-methyl-hexadecanoyl, anteiso-C17) + 0.010648 cardiolipin (15-methyl-hexadecanoyl, iso-C17) + 0.0030965 CoA + 0.0030965 Co2+ + 0.025011 core oligosaccharide lipid A + 0.084104 CTP + 0.0030965 Cu2+ + 0.076147 L-cysteine + 0.015892 dATP + 0.016149 dCTP + 0.016149 dGTP + DNA replication + 0.02504 dTDP-L-rhamnose + 0.015892 dTTP + 0.0030965 FAD + 0.0030965 Fe2+ + 0.0030965 Fe3+ + 0.21909 L-glutamine + 0.21909 L-glutamate + 0.50987 Glycine + 0.0030965 Reduced glutathione + 0.13541 GTP + 35.5403 H2O + 0.079264 L-histidine + 0.2418 L-isoleucine + 0.0030965 potassium + 0.02504 KDO(2)-lipid IV(A) with laurate + 0.37539 L-leucine + 0.28544 L-lysine + 0.1278 L-methionine + 0.0030965 magnesium + 0.0030965 Mn2+ + 0.0030965 Menaquinone 8 + 0.0030965 NAD+ + 0.0030965 NADP+ + 0.010648 phosphatidylethanolamine (dioctadecanoyl, n-C18:0) + 0.010648 Phosphatidylethanolamine (14-methyl-hexadecanoyl, anteiso-C17) + 0.010648 Phosphatidylethanolamine (15-methyl-hexadecanoyl, iso-C17) + 0.010648 Phosphatidylglycerol (dioctadecanoyl, n-C18:0) + 0.010648 Phosphatidylglycerol (14-methyl-hexadecanoyl, anteiso-C17) + 0.010648 Phosphatidylglycerol (15-methyl-hexadecanoyl, iso-C17) + 0.15452 L-phenylalanine + 0.0030965 Protoheme + 0.18435 L-proline + Protein biosynthesis + 0.0030965 Putrescine + 0.0030965 Pyridoxal 5-phosphate + 0.0030965 Ubiquinone-8 + 0.0030965 Riboflavin + RNA transcription + 0.17946 L-serine + 0.0030965 Siroheme + 0.0030965 sulfate + 0.0030965 Spermidine + 0.0030965 5,6,7,8-Tetrahydrofolate + 0.0030965 Thiamine diphosphate + 0.21107 L-threonine + 0.047202 L-tryptophan + 0.12068 L-tyrosine + 0.025011 Undecaprenyl diphosphate + 0.090832 UTP + 0.35223 L-valine + 0.0030965 Zinc → 0.025011 Peptidoglycan polymer (n-1 subunits) + 40 ADP + 0.0030965 apoprotein + Produced biomass + 0.0030965 Cobinamide + 0.0030965 5,6-Dimethylbenzimidazole + 40 H+ + 39.9969 phosphate + 0.4846 Diphosphate in the cytosol. bio1, no gene assigned.
- H+ + NADH + Riboflavin → NAD+ + Reduced riboflavin in the cytosol. flavin reductase (NAD) (EC 1.5.1.36, 1.5.1.41), encoded by WIM_RS20585.
- Reduced ferredoxin + NADP+ → Oxidized ferredoxin + H+ + NADPH in the cytosol. frdo (EC 1.18.1.2), encoded by WP_000796345.1 or WIM_RS03095.
- Reduced ferredoxin → Oxidized ferredoxin + Hydrogen in the cytosol. hydrogen:ferredoxin oxidoreductase (EC 1.12.7.2), no gene assigned.
- Hydrogen [cytosol] + 2 H+ [cytosol] + Ubiquinone-8 [cytosol] → 2 H+ [periplasm] + Ubiquinol-8 [cytosol]. hydrogenase (ubiquinone-8: 2 protons), periplasmatic, no gene assigned.
- Hydrogen [cytosol] + 2 H+ [cytosol] + Menaquinone 8 [cytosol] → 2 H+ [periplasm] + Menaquinol 8 [cytosol]. Hydrogenase (menaquinone8: 2 protons), periplasmatic, no gene assigned.
- 4 H+ [cytosol] + Menaquinol 8 [cytosol] + 0.5 O2 [cytosol] → H2O [cytosol] + 4 H+ [periplasm] + Menaquinone 8 [cytosol]. Cytochrome oxidase, proton pump (Menaquinol), periplasmatic, no gene assigned.
- H+ + Menaquinone 8 + NADH → Menaquinol 8 + NAD+ in the cytosol. NADH dehydrogenase (menaquinone-8 & 0 protons) (EC 1.6.5.3), encoded by WIM_RS17975 or WP_001295966.1.
- 2 H+ [cytosol] + Menaquinol 8 [cytosol] + 0.5 O2 [cytosol] → H2O [cytosol] + 2 H+ [periplasm] + Menaquinone 8 [cytosol]. cytochrome oxidase bd (menaquinol-8: 2 protons), periplasmatic, no gene assigned.
- Dimethyl sulfoxide + Menaquinol 8 → Dimethyl sulfide + H2O + Menaquinone 8 in the cytosol. Dimethyl sulfoxide reductase (Menaquinol 8) (EC 1.8.5.3), encoded by WIM_RS18955 and WIM_RS18950 and WIM_RS18945.
- Dimethyl sulfoxide [periplasm] + Menaquinol 8 [cytosol] → Dimethyl sulfide [periplasm] + H2O [periplasm] + Menaquinone 8 [cytosol]. Dimethyl sulfoxide reductase (Menaquinol), periplasmatic, no gene assigned.
- 2 H+ [periplasm] + 3 Menaquinol 8 [cytosol] + Nitrite [periplasm] → 2 H2O [periplasm] + 3 Menaquinone 8 [cytosol] + Ammonium [periplasm]. Ammonia-forming cytochrome c nitrite reductase, periplasmic (Menaquinol), periplasmatic, no gene assigned.
- 2 H+ [cytosol] + Menaquinol 8 [cytosol] + Nitrate [cytosol] → H2O [cytosol] + 2 H+ [periplasm] + Menaquinone 8 [cytosol] + Nitrite [cytosol]. Nitrate reductase (Menaquinol-8), periplasmatic, no gene assigned.
- 5 H+ + 3 NADH + Nitrite → 2 H2O + 3 NAD+ + Ammonium in the cytosol. nitrite Reductase (NADH) (EC 1.7.1.15), encoded by 1169381.3.3724_50.peg.
- 5 H+ + 3 NADPH + Nitrite → 2 H2O + 3 NADP+ + Ammonium in the cytosol. Nitrite reductase (NADP) (EC 1.7.1.4), encoded by 1169381.3.3724_50.peg.
- 6 Ferricytochrome c + 2 H2O + Ammonium ⇌ 6 Ferrocytochrome C + 8 H+ + Nitrite in the cytosol. Cytochrome c nitrite reductase (EC 1.7.2.2), encoded by WIM_RS27665 or WIM_RS02240.
- Menaquinol 8 [cytosol] + Nitrate [periplasm] → H2O [periplasm] + Menaquinone 8 [cytosol] + Nitrite [periplasm]. Respiratory nitrate reductase, periplasmic (Menaquinol), periplasmatic, no gene assigned.
- 2 H+ [periplasm] + Nitrite [periplasm] + 3 Ubiquinol-8 [cytosol] → 2 H2O [periplasm] + Ammonium [periplasm] + 3 Ubiquinone-8 [cytosol]. Ammonia-forming cytochrome c nitrite reductase, periplasmic (Ubiquinol), periplasmatic, no gene assigned.
- H+ + Menaquinol 8 + Trimethylamine N-oxide → H2O + Menaquinone 8 + trimethylamine in the cytosol. Trimethylamine N-oxide reductase (menaquinol 8) (EC 1.6.6.9), encoded by WIM_RS18955 and WIM_RS18950 and WIM_RS18945.
- H+ [periplasm] + Menaquinol 8 [cytosol] + Trimethylamine N-oxide [periplasm] → H2O [periplasm] + Menaquinone 8 [cytosol] + trimethylamine [periplasm]. Trimethylamine N-oxide reductase menaquinol 8 (extracellular) irreversible, periplasmatic, no gene assigned.
- 2-Demethylmenaquinol 8 [cytosol] + H+ [periplasm] + Trimethylamine N-oxide [periplasm] ⇌ 2-Demethylmenaquinone 8 [cytosol] + H2O [periplasm] + trimethylamine [periplasm]. Trimethylamine N-oxide reductase demethylmenaquinol 8 (extracellular), periplasmatic, no gene assigned.
- 2-Demethylmenaquinone 8 + Hydrogen → 2-Demethylmenaquinol 8 in the cytosol. Hydrogenase (Demethylmenaquinone-8: 2 protons) (EC 1.12.99.6), encoded by (WIM_RS08030 or WIM_RS18620) and (WIM_RS18615 or WIM_RS08045).
- 2-Demethylmenaquinol 8 + Dimethyl sulfoxide → 2-Demethylmenaquinone 8 + Dimethyl sulfide + H2O in the cytosol. Dimethyl sulfoxide reductase (Demethylmenaquinol 8) (EC 1.8.5.3), encoded by WIM_RS18945 and WIM_RS18950 and WIM_RS18955.
- 2-Demethylmenaquinone 8 + H+ + NADH → 2-Demethylmenaquinol 8 + NAD+ in the cytosol. NADH dehydrogenase (demethylmenaquinone-8 & 0 protons) (EC 1.6.5.3), encoded by WP_001295966.1 or WIM_RS17975.
- 2-Demethylmenaquinol 8 [cytosol] + Dimethyl sulfoxide [periplasm] → 2-Demethylmenaquinone 8 [cytosol] + Dimethyl sulfide [periplasm] + H2O [periplasm]. Dimethyl sulfoxide reductase (2-demethylmenaquinone), periplasmatic, no gene assigned.
- 2-Demethylmenaquinol 8 + H+ + Trimethylamine N-oxide → 2-Demethylmenaquinone 8 + H2O + trimethylamine in the cytosol. Trimethylamine N-oxide reductase (demethylmenaquinol 8) (EC 1.6.6.9), encoded by WIM_RS18955 and WIM_RS18950 and WIM_RS18945.
- H+ + NADH + Ubiquinone-8 → NAD+ + Ubiquinol-8 in the cytosol. NADH dehydrogenase (ubiquinone-8 ) (EC 1.6.5.3), encoded by WIM_RS17975 or WP_001295966.1.
- 4.5 H+ [cytosol] + NADH [cytosol] + Ubiquinone-8 [cytosol] → 3.5 H+ [periplasm] + NAD+ [cytosol] + Ubiquinol-8 [cytosol]. NADH dehydrogenase (ubiquinone-8 & 3.5 protons), periplasmatic, no gene assigned.
- 2 H+ [cytosol] + Nitrate [cytosol] + Ubiquinol-8 [cytosol] → H2O [cytosol] + 2 H+ [periplasm] + Nitrite [cytosol] + Ubiquinone-8 [cytosol]. Nitrate reductase (Ubiquinol-8), periplasmatic, no gene assigned.
- Nitrate [periplasm] + Ubiquinol-8 [cytosol] → H2O [periplasm] + Nitrite [periplasm] + Ubiquinone-8 [cytosol]. Respiratory nitrate reductase, periplasmic (Ubiquinol), periplasmatic, no gene assigned.
- Glycerol 3-phosphate + Chinone ⇌ Dihydroxyacetone phosphate + Hydroquinone in the cytosol. sn-glycerol 3-phosphate:quinone oxidoreductase, encoded by WP_000448156.1.

Genes: WIM_RS18955, WIM_RS18950, WIM_RS18945, WP_000055976.1, WIM_RS18770, WIM_RS19365, WIM_RS20585, WP_000796345.1, WIM_RS03095, WIM_RS08030, WIM_RS18620, WIM_RS18615, WIM_RS08045, WIM_RS17975, WP_001295966.1, 1169381.3.3724_50.peg, WIM_RS27665, WIM_RS02240, WP_000448156.1